Burkholderia.gladioli_17_model (LanCong07/maize): Aromatic Compounds Degradation, Nicotinic acid pathway
Organism: Burkholderia gladioli
5 reactions.
The model file names no subsystems; reactions are grouped by the subsystem or pathway that their identifiers have in BiGG, VMH, KEGG or MetaCyc, so a group may be only a fragment of its pathway.

reaction | equation | compartment | EC | gene rule | PMID
6 hydroxynicotinic acid monooxygenase | 6-Hydroxynicotinate + 2 H+ + NADH + O2 -> CO2 + 2,5-Dihydroxypyridine + H2O + NAD+ | cytosol | 1.14.13.114 | - | -
2 5 dihydroxypyridine dioxygenase | 2,5-Dihydroxypyridine + O2 -> H+ + N-Formyl maleamic acid | cytosol | 1.13.11.9 | - | -
N Formyl maleate deformylase | H2O + N-Formyl maleamic acid -> Formate + H+ + Maleamate | cytosol | 3.5.1.106 | - | -
Pyrazinamidase | H2O + Maleamate -> Maleate + Ammonium | cytosol | 3.5.1.107 | - | -
Maleate cis trans isomerase | Maleate <-> Fumarate | cytosol | 5.2.1.1 | - | -